Tyrosine metabolism in Streptococcus pyogenes NZ131
Subsystem of 471876.6 (emmamglass/PATHGENN), a genome-scale metabolic model of Streptococcus pyogenes NZ131. It holds 5 reactions and 3 genes.
The model file names no subsystems; reactions are grouped by the subsystem or pathway that their identifiers have in BiGG, VMH, KEGG or MetaCyc, so a group may be only a fragment of its pathway.
The model names genes by KEGG entries, such as soz:Spy49_0038. These are probably homologs, not this organism's own genes.

1. 3,4-Dihydroxyphenylglycolaldehyde Reductase (rxn38318_c), EC 1.1.1.1
   3,4-Dihydroxymandelaldehyde + NADH + H+ ⇌ 3,4-Dihydroxyphenylethyleneglycol + NAD  (cytosol)
   Genes: soz:Spy49_0038 or spb:M28_Spy0040 or std:SPPN_10495

2. 4-Hydroxyphenylpyruvate:oxygen oxidoreductase (decarboxylating) (rxn00033_c), EC 1.2.3.13
   2 p-hydroxyphenylpyruvate + O2 → 2 4-Hydroxyphenylacetate + 2 CO2  (cytosol)

3. Homogentisate 1,2-dioxygenase (rxn32545_c), EC 1.13.11.5
   O2 + Homogentisate → H+ + 4-Maleylacetoacetate  (cytosol)

4. 4-Maleylacetoacetate cis-trans-isomerase (rxn02276_c), EC 5.2.1.2
   4-Maleylacetoacetate ⇌ Fumarylacetoacetate  (cytosol)

5. 4-Fumarylacetoacetate Fumarylhydrolase (rxn00993_c), EC 3.7.1.2
   Fumarylacetoacetate + H2O → H+ + Fumarate + Acetoacetate  (cytosol)